Propanoate metabolism in Gardnerella vaginalis
Subsystem of 2702.468 (emmamglass/bacterialvaginosis_interactions), a genome-scale metabolic model of Gardnerella vaginalis. It holds 4 reactions and 4 genes.
The model file names no subsystems; reactions are grouped by the subsystem or pathway that their identifiers have in BiGG, VMH, KEGG or MetaCyc, so a group may be only a fragment of its pathway.
The model names genes by KEGG entries, such as gva:HMPREF0424_0623. These are probably homologs, not this organism's own genes.

reaction | equation | compartment | EC | gene rule | PMID
rxn28091_c: ATP:propanoate phosphotransferase | Propionate + ATP <-> Propionyl phosphate + ADP | cytosol | 2.7.2.1, 2.7.2.15 | gva:HMPREF0424_0623 | -
rxn28107_c: PTAALT-RXN | Phosphate + Propionyl-CoA <-> CoA + Propionyl phosphate | cytosol | 2.3.1.-, 2.3.1.222, 2.3.1.8 | gva:HMPREF0424_0624 | -
rxn00741_c: 2-Hydroxybutyrate:NAD+ oxidoreductase | 2-Hydroxybutyrate + NAD <-> NADH + H+ + 2-Oxobutyrate | cytosol | 1.1.1.27 | gvh:HMPREF9231_0845 | -
rxn35425_c: 2-Oxobutanoate formate lyase | 2-Oxobutyrate + CoA <-> Formate + Propionyl-CoA | cytosol | 2.3.1.-, 2.3.1.54 | gvg:HMPREF0421_20633 | -